KBase model GCF_000006965.1, a genome-scale metabolic model of Sinorhizobium meliloti 1021: subsystems with one or two reactions
The model file names no subsystems; reactions are grouped by the subsystem or pathway that their identifiers have in BiGG, VMH, KEGG or MetaCyc, so a group may be only a fragment of its pathway.

- H2O + Isochorismate → Pyruvate + 2,3-Dihydroxy-2,3-dihydrobenzoate in the cytosol. Isochorismate pyruvate-hydrolase (EC 3.3.2.1), encoded by SMa1724.
Subsystem: Biosynthesis of siderophore group nonribosomal peptides

- H2O + ATP + GTP + Sulfate ⇌ Phosphate + PPi + GDP + H+ + APS in the cytosol. Sulfate adenyltransferase, encoded by SM_b21223 and SMa0855 and SMc00090 and SMa0857 and SM_b21224 and SMc00091.
- H2S2O3 + O-Acetyl-L-serine + trdrd → Acetate + H+ + Sulfite + L-Cysteine + trdox in the cytosol. O3-acetyl-L-serine:thiosulfate 2-amino-2-carboxyethyltransferase (reducing, L-cysteine-forming) (EC 2.5.1.47, 2.5.1.49), encoded by SMc00421.
Subsystem: Cysteine Metabolism

- Glycerol-3-phosphate + Ubiquinone-8 → Glycerone-phosphate + Ubiquinol-8 in the cytosol. sn-glycerol 3-phosphate:ubiquinone-8 oxidoreductase (EC 1.1.5.3, 1.1.99.5), encoded by SMc02520.
- Glycerol-3-phosphate + 2-Demethylmenaquinone 8 → Glycerone-phosphate + 2-Demethylmenaquinol 8 in the cytosol. anaerobic glycerol-3-phosphate dehydrogenase (EC 1.1.5.3, 1.1.99.5), encoded by SMc02520.
Subsystem: glycerol-3-phosphate to cytochrome bo oxidase electron transfer

- D-Arabinose5-phosphate ⇌ D-Ribulose5-phosphate in the cytosol. D-arabinose-5-phosphate aldose-ketose-isomerase (EC 5.3.1.13), encoded by SMc02268 and SM_b20830.
Subsystem: superpathway of (Kdo)2-lipid A biosynthesis

- H2O + PPi → 2 Phosphate + H+ in the cytosol. diphosphate phosphohydrolase (EC 3.6.1.1), encoded by SMc03239.
Subsystem: (aminomethyl)phosphonate degradation

- 2,4-Dihydroxyhept-2-enedioate → Pyruvate + 4-Oxobutanoate in the cytosol. rxn01203 (EC 4.1.2.-), encoded by SMc02778.
- H+ + L-Tyrosine → CO2 + Tyramine in the cytosol. L-tyrosine carboxy-lyase (tyramine-forming) (EC 4.1.1.25, 4.1.1.28), encoded by SM_b21414.
Subsystem: Tyrosine metabolism

- ATP + Acetate ⇌ ADP + Acetylphosphate in the cytosol. ATP:acetate phosphotransferase (EC 2.7.2.1, 2.7.2.15), encoded by SM_b21184.
- Phosphate + Acetyl-CoA ⇌ CoA + Acetylphosphate in the cytosol. acetyl-CoA:phosphate acetyltransferase (EC 2.3.1.8), encoded by SM_b21532.
Subsystem: Taurine and hypotaurine metabolism

- NADH + O2 + 2 H+ + 1-Hydroxy-2-naphthoate → H2O + NAD + CO2 + 1,2-Naphthalenediol in the cytosol. 1-hydroxy-2-naphthoate,NADH:oxygen oxidoreductase (2-hydroxylating, decarboxylating) (EC 1.14.13.1, 1.14.13.135), encoded by SMc02116.
Subsystem: Polycyclic aromatic hydrocarbon degradation

- H2O [cytosol] → H2O [extracellular space]. H2Ot5, no gene assigned.
- L-Lysine [cytosol] + H+ [extracellular space] ⇌ L-Lysine [extracellular space] + H+ [cytosol]. L-lysine transport out via proton antiport reversible, encoded by SMc01425.
Subsystem: Transport, Vacuolar

- S-Dihydroorotate + Menaquinone 8 → Orotate + Menaquinol 8 in the cytosol. dihydroorotic acid (menaquinone-8) (EC 1.3.3.1), encoded by SMc02245.
Subsystem: Purine and Pyrimidine Biosynthesis

- Ca2+ [cytosol] + H+ [extracellular space] ⇌ Ca2+ [extracellular space] + H+ [cytosol]. calcium transport in/out via proton antiporter (EC 2.A.19.-.-), encoded by SMc02224.
- Phosphate [extracellular space] + 3 Na+ [extracellular space] ⇌ Phosphate [cytosol] + 3 Na+ [cytosol]. phosphate transport in/out via three Na+ symporter (EC 2.A.58.-.-), encoded by SM_b20153 and SMc00233 and SM_b21536.
Subsystem: Transport, extracellular

- H2O + D-fructose-1,6-bisphosphate → Phosphate + D-fructose-6-phosphate in the cytosol. D-Fructose-1,6-bisphosphate 1-phosphohydrolase (EC 3.1.3.11), encoded by SM_b20202.
- D-fructose-1,6-bisphosphate ⇌ Glycerone-phosphate + Glyceraldehyde3-phosphate in the cytosol. D-fructose-1,6-bisphosphate D-glyceraldehyde-3-phosphate-lyase (glycerone-phosphate-forming) (EC 4.1.2.13), encoded by (SM_b20199 and SM_b21192) or SMc03983.
Subsystem: Methane metabolism

- L-Glutamate + L-3-Cyanoalanine ⇌ H2O + gamma-Glutamyl-beta-cyanoalanine in the cytosol. (5-Glutamyl)-peptide:amino-acid 5-glutamyltransferase (EC 2.3.2.2), encoded by SM_b20585.
Subsystem: Cyanoamino acid metabolism

- 0.5 O2 + H+ + Precorrin 3A ⇌ Precorrin 3B in the cytosol. Precorrin 3A + Oxygen <=> Precorrin 3B, encoded by SMc03193.
Subsystem: Vitamin B12 metabolism

- NADH + FMN + 2 H+ → NAD + FMNH2 in the cytosol. FMNH2:NAD+ oxidoreductase (EC 1.5.1.-, 1.5.1.29, 1.5.1.39), encoded by SM_b20573.
Subsystem: Butirosin and neomycin biosynthesis

- Glycerol-3-phosphate + strcoa → CoA + 1-octadecanoyl-sn-glycerol 3-phosphate in the cytosol. acyl-CoA:sn-glycerol-3-phosphate 1-O-acyltransferase (EC 2.3.1.15), encoded by SMc01362 and SMc01784.
Subsystem: superpathway of phospholipid biosynthesis I (bacteria)

- ATP + NH3 + Undecaprenyl-diphospho-N-acetylmuramoyl-(N-acetylglucosamine)-L-alanyl-D-glutamyl-L-lysyl-D-alanyl-D-alanine → ADP + Phosphate + H+ + Undecaprenyl-diphospho-N-acetylmuramoyl-(N-acetylglucosamine)-L-alanyl-D-glutaminyl-L-lysyl-D-alanyl-D-alanine in the cytosol. Undecaprenyl-diphospho-N-acetylmuramoyl-(N-acetylglucosamine)- (EC 6.3.1.2), encoded by SMc00948 and SMc02613.
Subsystem: Peptidoglycan Metabolism

- H2O + Benzamide → NH3 + Benzoate in the cytosol. Acylamide aminohydrolase (EC 3.5.1.4), encoded by SMc02442 and SMc01962.
- H2O + 4-Nitrophenyl phosphate → Phosphate + PNP in the cytosol. 4-Nitrophenyl phosphate phosphohydrolase (EC 3.1.3.1, 3.1.3.2, 3.1.3.41), encoded by SMc01907.
Subsystem: Aminobenzoate degradation

- 2 H+ + 2 O2- → O2 + H2O2 in the cytosol. Superoxide:superoxide oxidoreductase (EC 1.15.1.1), encoded by SMc00043 or SMc02597.
Subsystem: superoxide radicals degradation

- H2O + GTP → Formate + H+ + 7,8-Dihydroneopterin 3'-triphosphate in the cytosol. GTP 7,8-8,9-dihydrolase (EC 3.5.4.16), encoded by SMc01005.
- 1-4-Dihydroxy-2-naphthoate + Farnesylfarnesylgeraniol → CO2 + PPi + 2-Demethylmenaquinol 8 in the cytosol. 1,4-dihydroxy-2-naphthoate octaprenyltransferase (EC 2.5.1.74), no gene assigned.
Subsystem: superpathway of chorismate metabolism

- H2O + Choline sulfate → Sulfate + H+ + Choline in the cytosol. Choline sulfate sulfohydrolase (EC 3.1.6.6), encoded by SMc00127.
Subsystem: choline-O-sulfate degradation

- Fumarate + Menaquinol 8 ⇌ Succinate + Menaquinone 8 in the cytosol. fumarate reductase (EC 1.3.99.1), encoded by (SMc02349 and SMc02465) or (SMc02463 and SMc02464) or (SMc02349 and SMc02466 and SMc02465).
- Fumarate + 2-Demethylmenaquinol 8 ⇌ Succinate + 2-Demethylmenaquinone 8 in the cytosol. fumarate reductase (EC 1.3.99.1), encoded by (SMc02349 and SMc02465) or (SMc02463 and SMc02464) or (SMc02465 and SMc02349 and SMc02466).
Subsystem: Citric Acid Cycle

- NADH + O2 + 2 H+ + SALC → H2O + NAD + CO2 + Catechol in the cytosol. salicylate,NADH:oxygen oxidoreductase (1-hydroxylating, decarboxylating) (EC 1.14.13.1), encoded by SMc02116.
Subsystem: Dioxin degradation

- NADH [cytosol] + 4.5 H+ [cytosol] + Ubiquinone-8 [cytosol] ⇌ NAD [cytosol] + 3.5 H+ [extracellular space] + Ubiquinol-8 [cytosol]. NADH dehydrogenase (ubiquinone-8 & 3.5 protons) (EC 1.6.5.3), encoded by SMa1532 and SMc01917 and SMa1536 and SMa1545 and SMc01925 and SMa1526 and SMa1535 and SMc01913 and SMa1523 and SMc01920 and SMa1519 and SMa1516 and SMc01921 and SMa1541 and SMc01927 and SMc01912 and SMc01918 and SMc01915 and SMa1544 and SMa1531 and SMa1529 and SMc01926 and SMa1525 and SMc01922 and SMc01923 and SMc01919 and SMc01924 and SMa1533 and SMc01914.
Subsystem: Oxidoreduction of electron transfer metabolites

- Isopentenyldiphosphate + Farnesyldiphosphate → PPi + H+ + trans,trans,cis-Geranylgeranyl diphosphate in the cytosol. Farnesyl diphosphate:Isopentenyl diphosphate farnesyl cistransferase (EC 2.5.1.-), encoded by SMc02097.
Subsystem: rubber biosynthesis

- H2O + FAD + H+ + D-Alanine ⇌ NH3 + Pyruvate + FADH2 in the cytosol. D-Amino acid dehydrogenase (EC 1.4.99.1), encoded by SMc00797 and SMc03265.
Subsystem: Alanine and Aspartate Metabolism

- NAD + 6-Phospho-D-gluconate ⇌ NADH + CO2 + D-Ribulose5-phosphate in the cytosol. rxn11040 (EC 1.1.1.343, 1.1.1.44), encoded by SMc04262.
Subsystem: heterolactic fermentation

- ADP [cytosol] + Phosphate [cytosol] + 4 H+ [extracellular space] ⇌ H2O [cytosol] + ATP [cytosol] + 3 H+ [cytosol]. F(1)-ATPase (EC 3.6.3.14, 7.1.2.2), encoded by SMc02499 and SMc02502 and SMc02501 and SMc00872 and SMc02498 and SMc02500.
Subsystem: ATP biosynthesis

- S-Adenosyl-L-methionine + UroporphyrinogenIII ⇌ S-Adenosyl-homocysteine + H+ + Precorrin 1 in the cytosol. S-adenosyl-L-methionine:uroporphyrinogen-III C-methyltransferase (EC 2.1.1.107), encoded by SMc01053 and SM_b20987 and SMc04284.
- S-Adenosyl-L-methionine + Precorrin 1 ⇌ S-Adenosyl-homocysteine + Precorrin 2 in the cytosol. S-adenosyl-L-methionine:precorrin-1 C-methyltransferase (EC 2.1.1.107), encoded by SMc01053 and SM_b20987 and SMc04284.
Subsystem: adenosylcobalamin biosynthesis II (aerobic)

- NADH + H+ + Ubiquinone-8 → NAD + Ubiquinol-8 in the cytosol. dihydronicotinamide adenine dinucleotide-coenzyme Q reductase (EC 1.6.5.2, 1.6.5.3, 1.6.5.9), encoded by SM_b20861 and SMc04452.
- Succinate + Ubiquinone-8 ⇌ Fumarate + Ubiquinol-8 in the cytosol. fumarate reductase complex (i.e. FRD, involved in anaerobic respiration, repressed in aerobic respiration) (EC 1.3.5.1, 1.3.99.1), encoded by (SMc02349 and SMc02465) or (SMc02463 and SMc02464) or (SMc02465 and SMc02349 and SMc02466).
Subsystem: aerobic respiration I (cytochrome c)

- NAD + (R)-3-Hydroxybutanoate ⇌ NADH + H+ + Acetoacetate in the cytosol. (R)-3-Hydroxybutanoate:NAD+ oxidoreductase (EC 1.1.1.30), encoded by SM_b21010.
- HMG-CoA ⇌ Acetyl-CoA + Acetoacetate in the cytosol. (S)-3-hydroxy-3-methylglutaryl-CoA acetoacetate-lyase (acetyl-CoA-forming) (EC 4.1.3.4), encoded by SM_b21125.
Subsystem: Synthesis and degradation of ketone bodies

- H2O + ATP + Selenide ⇌ Phosphate + AMP + 2 H+ + Selenophosphate in the cytosol. ATP:selenide, water phosphotransferase (EC 2.7.9.3), encoded by SMa0028.
Subsystem: Selenocompound metabolism

- Pyruvate + Ciliatine ⇌ L-Alanine + Phosphonoacetaldehyde in the cytosol. (2-Aminoethyl)phosphonate:pyruvate aminotransferase (EC 2.6.1.37), encoded by SM_b21537.
Subsystem: Phosphonate and phosphinate metabolism

- H2O + Pyruvate + Ubiquinone-8 → CO2 + Acetate + Ubiquinol-8 in the cytosol. pyruvic (cytochrome b1) dehydrogenase (EC 1.2.2.2, 1.2.5.1), encoded by SM_b20095.
Subsystem: pyruvate to cytochrome bo oxidase electron transfer

- ATP + CoA + ocdca → PPi + AMP + H+ + strcoa in the cytosol. acyl-coenzyme A ligase (EC 6.2.1.3), encoded by SM_b20650 and SMc02162 and SMa0150 and SMc00592.
- ATP + CoA + Myristic acid → PPi + AMP + H+ + Myristoyl-CoA in the cytosol. acyl-coenzyme A ligase (EC 6.2.1.3), encoded by SM_b20650 and SMc02162 and SMa0150 and SMc00592.
Subsystem: long-chain fatty acid activation

- Succinate + H+ + Cystathionine ⇌ L-Cysteine + O-Succinyl-L-homoserine in the cytosol. O-Succinyl-L-homoserine succinate-lyase (adding cysteine) (EC 2.5.1.48), encoded by SMc01976 and SMc02595 and SMc01666.
Subsystem: Methionine and cysteine metabolism

- FADH2 + Methacrylyl-CoA → FAD + H+ + Isobutyryl-CoA in the cytosol. isobutyryl-CoA dehydrogenase (EC 1.3.8.-), encoded by SM_b20753.
Subsystem: L-valine degradation I

- NAD + 3-Hydroxyisobutyrate ⇌ NADH + H+ + 3-Oxo-2-methylpropanoate in the cytosol. 3-Hydroxy-2-methylpropanoate:NAD+ oxidoreductase (EC 1.1.1.31), encoded by (SMa0516 and SM_b20751) or (SMc02227 and SMa1452 and SMc01638).
Subsystem: Valine, leucine, and isoleucine metabolism

- Fumarate + FADH2 → FAD + Succinate + H+ in the cytosol. Succinate:(acceptor) oxidoreductase (EC 1.3.99.1), encoded by SMc02463 or SMc02464 or (SMc02465 and SMc02349 and SMc02466).
Subsystem: Carbon fixation pathways in prokaryotes

- NAD + CoA + 2-Oxoglutarate ⇌ NADH + CO2 + Succinyl-CoA in the cytosol. 2-Oxoglutarate dehydrogenase complex (EC 1.2.1.M9, 1.2.4.2, 1.8.1.4), encoded by SMc02482 or SMc02487 or SMc02483.
Subsystem: superpathway of cytosolic glycolysis (plants), pyruvate dehydrogenase and TCA cycle

- H+ [extracellular space] + K+ [cytosol] ⇌ H+ [cytosol] + K+ [extracellular space]. potassium transport out via proton antiport (EC 2.A.37.-.-), encoded by (SMa1691 and SMc00937) or SMc01046.
Subsystem: Channel-type facilitator

- H2O + Acrylamide → NH3 + Acrylate in the cytosol. AMID5 (EC 3.5.1.4), encoded by SMc02442 and SMc01962.
Subsystem: Styrene degradation

- H+ + Tartrate → CO2 + Glycerate in the cytosol. (R,R)-tartrate carboxy-lyase (D-glycerate-forming) (EC 4.1.1.73), encoded by SMa1846.
Subsystem: Carbohydrates and related molecules

- UDP-glucose + D-glucose-6-phosphate ⇌ UDP + Trehalose 6-phosphate in the cytosol. UDPglucose:D-glucose-6-phosphate 1-alpha-D-glucosyltransferase (EC 2.4.1.15), encoded by SMa0233.
Subsystem: trehalose biosynthesis I

- H2O + DKDI → H+ + DKH in the cytosol. rxn03931 (EC 3.7.1.-), encoded by SMc01166.
Subsystem: Inositol Metabolism

- AMP + Triphosphate ⇌ ADP + PPi in the cytosol. adenylate kinase (Inorganic triphosphate), encoded by SMc01288.
Subsystem: Nucleotide Metabolism

- S-Dihydroorotate + Ubiquinone-8 → Orotate + Ubiquinol-8 in the cytosol. (S)-dihydroorotate:quinone oxidoreductase (EC 1.3.3.1, 1.3.5.2), encoded by SMc02245.
Subsystem: superpathway of histidine, purine, and pyrimidine biosynthesis

- K+ [extracellular space] ⇌ K+ [cytosol]. Potassium uptake (EC 1.A.1.-.-), encoded by SM_b21251 and SMc00028 and SMc04176 and SMa0630 and SMa1582 and SMa0937.
Subsystem: Transport, Outer Membrane Porin

- NADP + H+ + Reducedferredoxin ⇌ NADPH + Oxidizedferredoxin in the cytosol. Ferredoxin:NADP+ oxidoreductase (EC 1.18.1.2), encoded by SMc02122.
Subsystem: Respiration

- S-Adenosyl-L-methionine + trans-Aconitate ⇌ S-Adenosyl-homocysteine + (E)-3-(Methoxycarbonyl)pent-2-enedioate in the cytosol. S-adenosyl-L-methionine:(E)-prop-1-ene-1,2,3-tricarboxylate 2'-O-methyltransferase (EC 2.1.1.144), encoded by SMc00225.
Subsystem: Alternate Carbon

- NADP + D-glucose-6-phosphate ⇌ NADPH + H+ + 6-phospho-D-glucono-1-5-lactone in the cytosol. D-glucose-6-phosphate:NADP+ 1-oxidoreductase (EC 1.1.1.363, 1.1.1.49), encoded by SMc03070.
Subsystem: pentose phosphate pathway (oxidative branch) I

- ATP + CoA + octadecenoate → PPi + AMP + Octadecenoyl-CoA in the cytosol. fatty-acid--CoA ligase (octadecenoate), encoded by SM_b20650 and SMc02162 and SMa0150 and SMc00592.
Subsystem: Fatty acid activation

- Isopentenyldiphosphate + all-trans-Hexaprenyl diphosphate → PPi + H+ + all-trans-Heptaprenyl diphosphate in the cytosol. trans-hexaprenyltranstransferase (EC 2.5.1.-, 2.5.1.30), no gene assigned.
Subsystem: Teichoic acid biosynthesis

- 3 H+ + kdo2-lipid a + ADP-L-glycero-D-manno-heptose → ADP + heptosyl-kdo2-lipidA in the cytosol. heptosyltransferase I (LPS core synthesis) (EC 2.4.-.-), no gene assigned.
- ADP-L-glycero-D-manno-heptose + heptosyl-kdo2-lipidA → ADP + heptosyl-heptosyl-kdo2-lipidA in the cytosol. heptosyltransferase II (LPS core synthesis) (EC 2.-.-.-), no gene assigned.
Subsystem: Lipid A-core biosynthesis (E. coli K-12)

- 15 NADPH + Acetyl-CoA + 22 H+ + 8 Malonyl-CoA → 7 H2O + 15 NADP + 9 CoA + 8 CO2 + octadecenoate in the cytosol. b-ketoacyl synthetase (n-C18:1), no gene assigned.
Subsystem: Fatty acid synthesis

- 12 NADPH + Acetyl-CoA + 17 H+ + 6 Malonyl-CoA → 5 H2O + 12 NADP + 7 CoA + 6 CO2 + Myristic acid in the cytosol. b-ketoacyl synthetase (n-C14:0), no gene assigned.
Subsystem: Lipids

- NADPH + NH3 + 2 H+ + tetrahydrodipicolinate → NADP + meso-2,6-Diaminopimelate in the cytosol. diaminopimelate dehydrogenase, no gene assigned.
Subsystem: Threonine and Lysine Metabolism

- Pyruvate + L-Aspartate4-semialdehyde → 2 H2O + H+ + Dihydrodipicolinate in the cytosol. L-Aspartate-4-semialdehyde hydro-lyase (adding pyruvate and cyclizing) (EC 4.2.1.52), no gene assigned.
Subsystem: L-lysine biosynthesis I